One subsystem of PST_pao1_temp_biomass_v4 (gregmedlock/psy_recon), a genome-scale metabolic model of an organism or community that the file does not name: 5 reactions and 8 genes.
The model file names no subsystems; reactions are grouped by the subsystem or pathway that their identifiers have in BiGG, VMH, KEGG or MetaCyc, so a group may be only a fragment of its pathway.

reaction | equation | compartment | EC | gene rule | PMID
acetyl-CoA:oxaloacetate C-acetyltransferase (thioester-hydrolysing) | H2O + Acetyl-CoA + Oxaloacetate => CoA + H+ + Citrate | cytosol | 2.3.3.1, 2.3.3.16, 2.3.3.3 | PSPTO_2194 and PSPTO_1444 | -
citrate hydro-lyase (cis-aconitate-forming) | Citrate <=> H2O + cis-Aconitate | cytosol | 4.2.1.3, 4.2.1.4 | PSPTO_3752 or PSPTO_2016 | -
isocitrate hydro-lyase (cis-aconitate-forming) | Isocitrate <=> H2O + cis-Aconitate | cytosol | 4.2.1.3 | PSPTO_3752 or (PSPTO_2016 and PSPTO_3752) | -
(S)-malate hydro-lyase (fumarate-forming) | L-Malate <=> H2O + Fumarate | cytosol | 4.2.1.2 | PSPTO_4339 or PSPTO_1731 or PSPTO_4461 | -
Isocitrate:NADP+ oxidoreductase (decarboxylating) | NADP + Isocitrate <=> NADPH + H+ + Oxalosuccinate | cytosol | 1.1.1.42 | PSPTO_3356 | -

Subsystem: Citrate cycle (TCA cycle)